Inositol phosphate metabolism - Providencia stuartii BE2467
KEGG pathway psta00562
Organism: Providencia stuartii BE2467 (Prokaryotes > Bacteria > Enterobacteria > Providencia)
Derived from the reference map by orthology, which does not show that the pathway is active here.
Only part of this genome's gene assignments is listed here.
Class: Metabolism > Carbohydrate metabolism

[Reactions]
  1D-myo-Inositol 3-phosphate => myo-Inositol. 1D-myo-Inositol 3-phosphate + H2O <=> myo-Inositol + Orthophosphate (R01187, EC 3.1.3.25). Catalysed by myo-inositol-1(or 4)-monophosphatase: BGK56_06385, BGK56_12720.
  Inositol 1-phosphate => myo-Inositol. Inositol 1-phosphate + H2O <=> myo-Inositol + Orthophosphate (R01185, EC 3.1.3.25). Catalysed by myo-inositol-1(or 4)-monophosphatase: BGK56_06385, BGK56_12720.
  myo-Inositol <=> 2,4,6/3,5-Pentahydroxycyclohexanone. myo-Inositol + NAD+ <=> 2,4,6/3,5-Pentahydroxycyclohexanone + NADH + H+ (R01183, EC 1.1.1.18). Catalysed by myo-inositol 2-dehydrogenase / D-chiro-inositol 1-dehydrogenase: BGK56_07395.
  2,4,6/3,5-Pentahydroxycyclohexanone <=> 3D-3,5/4-Trihydroxycyclohexane-1,2-dione. 2,4,6/3,5-Pentahydroxycyclohexanone <=> 3D-3,5/4-Trihydroxycyclohexane-1,2-dione + H2O (R02782, EC 4.2.1.44). Catalysed by inosose dehydratase: BGK56_07365.
  3D-3,5/4-Trihydroxycyclohexane-1,2-dione => 5-Deoxy-D-glucuronate. 3D-3,5/4-Trihydroxycyclohexane-1,2-dione + H2O <=> 5-Deoxy-D-glucuronate (R08603, EC 3.7.1.22). Catalysed by 3D-(3,5/4)-trihydroxycyclohexane-1,2-dione acylhydrolase (decyclizing): BGK56_07400.
  5-Deoxy-D-glucuronate <=> 2-Deoxy-5-keto-D-gluconic acid (R08503, EC 5.3.1.30). Catalysed by 5-deoxy-glucuronate isomerase: BGK56_07360.
  2-Deoxy-5-keto-D-gluconic acid => 2-Deoxy-5-keto-D-gluconic acid 6-phosphate. 2-Deoxy-5-keto-D-gluconic acid + ATP <=> 2-Deoxy-5-keto-D-gluconic acid 6-phosphate + ADP (R05661, EC 2.7.1.92). Catalysed by 5-dehydro-2-deoxygluconokinase: BGK56_07370.
  3-Oxopropanoate => Acetyl-CoA. 3-Oxopropanoate + CoA + NAD+ <=> Acetyl-CoA + CO2 + NADH + H+ (R00705, EC 1.2.1.18, 1.2.1.27). Catalysed by malonate-semialdehyde dehydrogenase (acetylating) / methylmalonate-semialdehyde dehydrogenase: BGK56_07405.
  3-Oxopropanoate => Acetyl-CoA. 3-Oxopropanoate + CoA + NADP+ <=> Acetyl-CoA + CO2 + NADPH + H+ (R00706, EC 1.2.1.18). Catalysed by malonate-semialdehyde dehydrogenase (acetylating) / methylmalonate-semialdehyde dehydrogenase: BGK56_07405.
  Glycerone phosphate => D-Glyceraldehyde 3-phosphate. D-Glyceraldehyde 3-phosphate <=> Glycerone phosphate (R01015, EC 5.3.1.1). Catalysed by triosephosphate isomerase (TIM): BGK56_13950.
  myo-Inositol 4-phosphate => myo-Inositol. myo-Inositol 4-phosphate + H2O <=> myo-Inositol + Orthophosphate (R01186, EC 3.1.3.25). Catalysed by myo-inositol-1(or 4)-monophosphatase: BGK56_06385, BGK56_12720.
  1D-chiro-Inositol <=> 1-Keto-D-chiro-inositol. 1D-chiro-Inositol + NAD+ <=> 1-Keto-D-chiro-inositol + NADH + H+ (R09951, EC 1.1.1.369). Catalysed by myo-inositol 2-dehydrogenase / D-chiro-inositol 1-dehydrogenase: BGK56_07395.
